EMBL GEMs Campylobacter hyointestinalis subsp lawsonii LMG 15993: Oxidative Phosphorylation
Organism: Campylobacter hyointestinalis subsp lawsonii LMG 15993
7 reactions and 6 genes.
The model file names no subsystems; reactions are grouped by the subsystem or pathway that their identifiers have in BiGG, VMH, KEGG or MetaCyc, so a group may be only a fragment of its pathway.

1. Formate dehydrogenase (quinone-8: 2 protons), EC 1.2.2.1
   Formate [cytosol] + 3 H+ [cytosol] + Ubiquinone-8 [cytosol] => CO2 [cytosol] + Ubiquinol-8 [cytosol] + 2 H+ [extracellular space]
   Genes: WP_082858036.1

2. L-Lactate dehydrogenase (ubiquinone), EC 1.1.2.3
   L-Lactate + Ubiquinone-8 => Pyruvate + Ubiquinol-8  (cytosol)
   Genes: WP_063997442.1 and WP_063997443.1 and WP_063997444.1

3. L-Lactate dehydrogenase (menaquinone), EC 1.1.2.3
   L-Lactate + Menaquinone 8 => Menaquinol 8 + Pyruvate  (cytosol)
   Genes: WP_063997442.1 and WP_063997443.1 and WP_063997444.1

4. NADPH Quinone Reductase (Ubiquinone-8)
   H+ + NADPH + Ubiquinone-8 => NADP+ + Ubiquinol-8  (cytosol)
   Genes: WP_063998922.1

5. NADPH Quinone Reductase (Menaquinone-8)
   H+ + Menaquinone 8 + NADPH => Menaquinol 8 + NADP+  (cytosol)
   Genes: WP_063998922.1

6. NADPH Quinone Reductase (2-Demethylmenaquinone-8)
   2-Demethylmenaquinone 8 + H+ + NADPH => 2-Demethylmenaquinol 8 + NADP+  (cytosol)
   Genes: WP_063998922.1

7. Thioredoxin reductase (NADPH), EC 1.8.1.9
   H+ + NADPH + Oxidized thioredoxin => NADP+ + Reduced thioredoxin  (cytosol)
   Genes: WP_063998497.1